Histidine metabolism in Streptococcus agalactiae MRI Z1 206
Subsystem of AGORA2 Streptococcus agalactiae MRI Z1 206, a genome-scale metabolic model of Streptococcus agalactiae MRI Z1 206, version 2.01. It holds 13 reactions and 5 genes.

reaction | equation | compartment | EC | gene rule | PMID
ATPPRT: ATP phosphoribosyltransferase | ATP + 5-Phospho-alpha-D-ribose 1-diphosphate -> Diphosphate + 1-(5-Phosphoribosyl)-ATP | cytosol | 2.4.2.17 | - | -
PRATPP: phosphoribosyl-ATP pyrophosphatase | H2O + 1-(5-Phosphoribosyl)-ATP -> H+ + Diphosphate + 1-(5-Phosphoribosyl)-AMP | cytosol | 3.6.1.31 | - | -
PRAMPC: phosphoribosyl-AMP cyclohydrolase | H2O + 1-(5-Phosphoribosyl)-AMP -> 1-(5-Phosphoribosyl)-5-[(5-phosphoribosylamino)methylideneamino]imidazole-4-carboxamide | cytosol | 3.5.4.19 | - | -
PRMICI: 1-(5-phosphoribosyl)-5-[(5-phosphoribosylamino)methylideneamino)imidazole-4-carboxamide isomerase | 1-(5-Phosphoribosyl)-5-[(5-phosphoribosylamino)methylideneamino]imidazole-4-carboxamide <-> 5-[(5-phospho-1-deoxyribulos-1-ylamino)methylideneamino]-1-(5-phosphoribosyl)imidazole-4-carboxamide | cytosol | 5.3.1.16 | - | -
IG3PS: Imidazole-glycerol-3-phosphate synthase | L-glutamine + 5-[(5-phospho-1-deoxyribulos-1-ylamino)methylideneamino]-1-(5-phosphoribosyl)imidazole-4-carboxamide -> 5-Amino-1-(5-Phospho-D-ribosyl)imidazole-4-carboxamide + D-erythro-1-(Imidazol-4-yl)glycerol 3-phosphate + L-glutamate + H+ | cytosol | 2.4.2.- | - | -
IGPDH: imidazoleglycerol-phosphate dehydratase | D-erythro-1-(Imidazol-4-yl)glycerol 3-phosphate -> H2O + 3-(Imidazol-4-yl)-2-oxopropyl phosphate | cytosol | 4.2.1.19 | - | -
HSTPTr: Histidinol-phosphate aminotransferase (EC 2.6.1.9) | 2-Oxoglutarate + L-Histidinol phosphate <-> L-glutamate + 3-(Imidazol-4-yl)-2-oxopropyl phosphate | cytosol | 2.6.1.9 | - | -
FGLU: formimidoylglutamase | N-Formimidoyl-L-glutamate + H2O + H+ -> Formamide + L-glutamate | cytosol | 3.5.3.8 | SAG0119_RS0107675 | -
HISTP: histidinol-phosphatase | H2O + L-Histidinol phosphate -> L-Histidinol + phosphate | cytosol | 3.1.3.15 | - | -
HISTD: histidinol dehydrogenase | H2O + L-Histidinol + 2 NAD+ -> 3 H+ + L-histidine + 2 NADH | cytosol | 1.1.1.23 | - | -
HISDC: Histidine Decarboxylase | H+ + L-histidine -> CO2 + Histamine | cytosol | 4.1.1.22, 4.1.1.28 | SAG0119_RS0100975 or WP_000019267.1 | -
IMACTD: Imidazole Acetaldeyde Dehydrogenase | H2O + imidazole-4-acetaldehyde + NAD+ -> 2 H+ + imidazol-4-ylacetate + NADH | cytosol | 1.2.1.3 | WP_000323650.1 | -
NFASPAH: N-Formyl-L-aspartate amidohydrolase | H2O + N-Formyl-L-aspartate <-> L-aspartate + Formate | cytosol | - | SAG0119_RS0104500 | -

Genes: SAG0119_RS0107675, SAG0119_RS0100975, WP_000019267.1, WP_000323650.1, SAG0119_RS0104500